936548.0 (lanl/friendlyNets): Streptomycin biosynthesis
Organism: Actinomyces sp. ICM47
4 reactions and 3 genes.
The model file names no subsystems; reactions are grouped by the subsystem or pathway that their identifiers have in BiGG, VMH, KEGG or MetaCyc, so a group may be only a fragment of its pathway.

1. dTTP:alpha-D-glucose-1-phosphate thymidylyltransferase (rxn01675_c0), EC 2.7.7.24
   Glucose-1-phosphate + TTP => PPi + dTDPglucose  (cytosol)
   Genes: EJG15003.1

2. dTDPglucose 4,6-hydro-lyase (rxn01997_c0), EC 4.2.1.46
   dTDPglucose => H2O + dTDP-4-oxo-6-deoxy-D-glucose  (cytosol)
   Genes: EJG15511.1

3. dTDP-4-dehydro-6-deoxy-D-glucose 3,5-epimerase (rxn02000_c0), EC 5.1.3.13
   dTDP-4-oxo-6-deoxy-D-glucose <=> dTDP-4-oxo-L-rhamnose  (cytosol)
   Genes: EJG15011.1

4. dTDP-6-deoxy-L-mannose:NADP+ 4-oxidoreductase (rxn02003_c0), EC 1.1.1.133
   dTDP-rhamnose + NADP <=> NADPH + H+ + dTDP-4-oxo-L-rhamnose  (cytosol)
   Genes: EJG15011.1